Nucleotide metabolism - Chryseobacterium gotjawalense
KEGG pathway chrc01232
Organism: Chryseobacterium gotjawalense (Prokaryotes > Bacteria > Bacteroidota > Chryseobacterium)
The steps and any description are KEGG's general ones. This genome's genes are matched to them by orthology.
Class: Pathway map

[Deoxyribonucleotide biosynthesis, ADP/GDP/CDP/UDP => dATP/dGTP/dCTP/dUTP (module M00053, complete in this genome)]
Step 1: ADP => dADP. dADP + Thioredoxin disulfide + H2O <=> Thioredoxin + ADP (R02017, EC 1.17.4.1). Catalysed by ribonucleoside-diphosphate reductase alpha chain: QGN23_03300, QGN23_07655; ribonucleoside-diphosphate reductase beta chain: QGN23_07660.
Step 2: dADP <=> dATP. ATP + dADP <=> ADP + dATP (R01137, EC 2.7.4.6). Catalysed by nucleoside-diphosphate kinase: QGN23_02375.
Step 3: New starting compound: GDP => dGDP. dGDP + Thioredoxin disulfide + H2O <=> GDP + Thioredoxin (R02019, EC 1.17.4.1). Catalysed by ribonucleoside-diphosphate reductase alpha chain: QGN23_03300, QGN23_07655; ribonucleoside-diphosphate reductase beta chain: QGN23_07660.
Step 4: dGDP <=> dGTP. ATP + dGDP <=> ADP + dGTP (R01857, EC 2.7.4.6). Catalysed by nucleoside-diphosphate kinase: QGN23_02375.
Step 5: New starting compound: CDP => dCDP. dCDP + Thioredoxin disulfide + H2O <=> Thioredoxin + CDP (R02024, EC 1.17.4.1). Catalysed by ribonucleoside-diphosphate reductase alpha chain: QGN23_03300, QGN23_07655; ribonucleoside-diphosphate reductase beta chain: QGN23_07660.
Step 6: dCDP <=> dCTP. ATP + dCDP <=> ADP + dCTP (R02326, EC 2.7.4.6). Catalysed by nucleoside-diphosphate kinase: QGN23_02375.
Step 7: New starting compound: UDP <=> dUDP. dUDP + Thioredoxin disulfide + H2O <=> Thioredoxin + UDP (R02018, EC 1.17.4.1). Catalysed by ribonucleoside-diphosphate reductase alpha chain: QGN23_03300, QGN23_07655; ribonucleoside-diphosphate reductase beta chain: QGN23_07660.
Step 8: dUDP <=> dUTP. ATP + dUDP <=> ADP + dUTP (R02331, EC 2.7.4.6). Catalysed by nucleoside-diphosphate kinase: QGN23_02375.

[Guanine ribonucleotide biosynthesis, IMP => GDP,GTP (module M00050, complete in this genome)]
Step 1: IMP => Xanthosine 5'-phosphate. IMP + NAD+ + H2O <=> Xanthosine 5'-phosphate + NADH + H+ (R01130, EC 1.1.1.205). Catalysed by IMP dehydrogenase: guaB (QGN23_12165).
Step 2: Xanthosine 5'-phosphate => GMP. ATP + Xanthosine 5'-phosphate + Ammonia <=> AMP + Diphosphate + GMP (R01230, EC 6.3.5.2). Catalysed by GMP synthase (glutamine-hydrolysing): guaA (QGN23_00135). Alternatively: ATP + Xanthosine 5'-phosphate + L-Glutamine + H2O <=> AMP + Diphosphate + GMP + L-Glutamate (R01231, EC 6.3.5.2). Catalysed by GMP synthase (glutamine-hydrolysing): guaA.
Step 3: GMP <=> GDP. ATP + GMP <=> ADP + GDP (R00332, EC 2.7.4.8). Catalysed by guanylate kinase: gmk (QGN23_13380).
Step 4: GDP <=> GTP. ATP + GDP <=> ADP + GTP (R00330, EC 2.7.4.6). Catalysed by nucleoside-diphosphate kinase: QGN23_02375.

[Pyrimidine ribonucleotide biosynthesis, UMP => UDP/UTP,CDP/CTP (module M00052, complete in this genome)]
Step 1: UMP <=> UDP. ATP + UMP <=> ADP + UDP (R00158, EC 2.7.4.22). Catalysed by uridylate kinase: pyrH (QGN23_02795).
Step 2: UDP <=> UTP. ATP + UDP <=> ADP + UTP (R00156, EC 2.7.4.6). Catalysed by nucleoside-diphosphate kinase: QGN23_02375.
Step 3: UTP => CTP. ATP + UTP + Ammonia <=> ADP + Orthophosphate + CTP (R00571, EC 6.3.4.2). Catalysed by CTP synthase: QGN23_11490. Alternatively: ATP + UTP + L-Glutamine + H2O <=> ADP + Orthophosphate + CTP + L-Glutamate (R00573, EC 6.3.4.2). Catalysed by CTP synthase: QGN23_11490.
Step 4: CTP <=> CDP. ATP + CDP <=> ADP + CTP (R00570, EC 2.7.4.6). Catalysed by nucleoside-diphosphate kinase: QGN23_02375.

[Adenine ribonucleotide biosynthesis, IMP => ADP,ATP (module M00049, complete in this genome)]
Step 1: IMP => N6-(1,2-Dicarboxyethyl)-AMP. GTP + IMP + L-Aspartate <=> GDP + Orthophosphate + N6-(1,2-Dicarboxyethyl)-AMP (R01135, EC 6.3.4.4). Catalysed by adenylosuccinate synthase: QGN23_05215.
Step 2: N6-(1,2-Dicarboxyethyl)-AMP => AMP. N6-(1,2-Dicarboxyethyl)-AMP <=> Fumarate + AMP (R01083, EC 4.3.2.2). Catalysed by adenylosuccinate lyase: purB (QGN23_05035).
Step 3: AMP <=> ADP. ATP + AMP <=> 2 ADP (R00127, EC 2.7.4.3). Catalysed by adenylate kinase: QGN23_05225.
Step 4: ADP <=> ATP. ATP + NDP <=> ADP + Nucleoside triphosphate (R00331, EC 2.7.4.6). Catalysed by nucleoside-diphosphate kinase: QGN23_02375.

[Pyrimidine deoxyribonucleotide biosynthesis, UDP => dTTP (module M00938, partly present)]
Step 1: UDP <=> dUDP. Reaction R02018 (QGN23_03300, QGN23_07655, QGN23_07660), as in step 7 of module M00053.
Step 2: dUDP <=> dUTP. Reaction R02331 (QGN23_02375), as in step 8 of module M00053.
Step 3: dUTP => dUMP. dUTP + H2O <=> dUMP + Diphosphate (R02100, EC 3.6.1.23). Catalysed by dUTP diphosphatase: dut (QGN23_08745).
Step 4: dUMP => dTMP. dUMP + 5,10-Methylenetetrahydrofolate <=> Dihydrofolate + dTMP (R02101, EC 2.1.1.45). Catalysed by thymidylate synthase: QGN23_06610.
Step 5: dTMP => dTDP. Reaction R02094. No gene is listed for this step.
Step 6: dTDP <=> dTTP. ATP + dTDP <=> ADP + dTTP (R02093, EC 2.7.4.6). Catalysed by nucleoside-diphosphate kinase: QGN23_02375.

[Guanine ribonucleotide degradation, GMP => Urate (module M00959, partly present)]
Step 1: GMP => Guanosine. GMP + H2O <=> Guanosine + Orthophosphate (R01227, EC 3.1.3.5). Catalysed by 5'-nucleotidase: QGN23_06515; 5'/3'-nucleotidase: surE (QGN23_09980).
Step 2: Guanosine <=> Guanine. Guanosine + Orthophosphate <=> Guanine + alpha-D-Ribose 1-phosphate (R02147, EC 2.4.2.1). Catalysed by purine-nucleoside phosphorylase: QGN23_12235; purine-nucleoside phosphorylase: deoD (QGN23_08785).
Step 3: Guanine => Xanthine. Reaction R01676. No gene is listed for this step.
Step 4: Xanthine => Urate. Reaction R02103 or R02107. No gene is listed for this step.

[Further reactions]
- IMP => Inosine. IMP + H2O <=> Inosine + Orthophosphate (R01126, EC 3.1.3.5). Catalysed by 5'-nucleotidase: QGN23_06515; 5'/3'-nucleotidase: surE.
- AMP => Adenosine. AMP + H2O <=> Adenosine + Orthophosphate (R00183, EC 3.1.3.5). Catalysed by 5'-nucleotidase: QGN23_06515; 5'/3'-nucleotidase: surE.
- Inosine <=> Hypoxanthine. Inosine + Orthophosphate <=> Hypoxanthine + alpha-D-Ribose 1-phosphate (R01863, EC 2.4.2.1). Catalysed by purine-nucleoside phosphorylase: QGN23_12235; purine-nucleoside phosphorylase: deoD.
- Adenine <=> AMP. AMP + Diphosphate <=> Adenine + 5-Phospho-alpha-D-ribose 1-diphosphate (R00190, EC 2.4.2.7). Catalysed by adenine phosphoribosyltransferase: QGN23_10800.
- Adenine => Hypoxanthine. Adenine + H2O <=> Hypoxanthine + Ammonia (R01244, EC 3.5.4.2). Catalysed by adenine deaminase: QGN23_02710.
- Hypoxanthine => IMP. IMP + Diphosphate <=> Hypoxanthine + 5-Phospho-alpha-D-ribose 1-diphosphate (R01132, EC 2.4.2.8). Catalysed by hypoxanthine phosphoribosyltransferase: hpt (QGN23_05220).
- GMP => IMP. IMP + Ammonia + NADP+ <=> GMP + NADPH + H+ (R01134, EC 1.7.1.7). Catalysed by GMP reductase: QGN23_09985.
- dGTP => Deoxyguanosine. dGTP + H2O <=> Deoxyguanosine + Triphosphate (R01856, EC 3.1.5.1). Catalysed by dGTPase: dgt (QGN23_05785).
- dGMP => Deoxyguanosine. dGMP + H2O <=> Deoxyguanosine + Orthophosphate (R01968, EC 3.1.3.5). Catalysed by 5'-nucleotidase: QGN23_06515; 5'/3'-nucleotidase: surE.
- Deoxyguanosine <=> Guanine. Deoxyguanosine + Orthophosphate <=> Guanine + 2-Deoxy-D-ribose 1-phosphate (R01969, EC 2.4.2.1). Catalysed by purine-nucleoside phosphorylase: QGN23_12235; purine-nucleoside phosphorylase: deoD.
- Guanine => GMP. GMP + Diphosphate <=> Guanine + 5-Phospho-alpha-D-ribose 1-diphosphate (R01229, EC 2.4.2.8). Catalysed by hypoxanthine phosphoribosyltransferase: hpt.
- dGMP <=> dGDP. ATP + dGMP <=> ADP + dGDP (R02090, EC 2.7.4.8). Catalysed by guanylate kinase: gmk.
- Uracil => UMP. UMP + Diphosphate <=> Uracil + 5-Phospho-alpha-D-ribose 1-diphosphate (R00966, EC 2.4.2.9). Catalysed by uracil phosphoribosyltransferase: upp (QGN23_14390).
- UMP => Uridine. UMP + H2O <=> Uridine + Orthophosphate (R00963, EC 3.1.3.5). Catalysed by 5'-nucleotidase: QGN23_06515; 5'/3'-nucleotidase: surE.
- Uridine => UMP. ATP + Uridine <=> ADP + UMP (R00964, EC 2.7.1.48). Catalysed by uridine kinase: udk (QGN23_03610).
- Uridine => UMP. GTP + Uridine <=> GDP + UMP (R00968, EC 2.7.1.48). Catalysed by uridine kinase: udk.
- Uridine <=> Uracil. Uridine + Orthophosphate <=> Uracil + alpha-D-Ribose 1-phosphate (R01876, EC 2.4.2.3). Catalysed by uridine phosphorylase: QGN23_10870.
- CMP => Cytidine. CMP + H2O <=> Cytidine + Orthophosphate (R00511, EC 3.1.3.5). Catalysed by 5'-nucleotidase: QGN23_06515; 5'/3'-nucleotidase: surE.
- Cytidine => CMP. ATP + Cytidine <=> ADP + CMP (R00513, EC 2.7.1.48). Catalysed by uridine kinase: udk.
- CMP <=> CDP. ATP + CMP <=> ADP + CDP (R00512, EC 2.7.4.25). Catalysed by CMP/dCMP kinase: cmk (QGN23_02805).
- Cytidine => CMP. GTP + Cytidine <=> GDP + CMP (R00517, EC 2.7.1.48). Catalysed by uridine kinase: udk.
- Cytidine => Uridine. Cytidine + H2O <=> Uridine + Ammonia (R01878, EC 3.5.4.5). Catalysed by cytidine deaminase: cdd (QGN23_12965).
- dCMP => dUMP. dCMP + H2O <=> dUMP + Ammonia (R01663, EC 3.5.4.12). Catalysed by dCMP deaminase: QGN23_09010.
- dUMP => Deoxyuridine. dUMP + H2O <=> Deoxyuridine + Orthophosphate (R02102, EC 3.1.3.5). Catalysed by 5'-nucleotidase: QGN23_06515; 5'/3'-nucleotidase: surE.
- Deoxyuridine => dUMP. ATP + Deoxyuridine <=> ADP + dUMP (R02099, EC 2.7.1.21). Catalysed by thymidine kinase: QGN23_10030.
- dCMP => Deoxycytidine. dCMP + H2O <=> Deoxycytidine + Orthophosphate (R01664, EC 3.1.3.5). Catalysed by 5'-nucleotidase: QGN23_06515; 5'/3'-nucleotidase: surE.
- Deoxycytidine => dCMP. ATP + Deoxycytidine <=> ADP + dCMP (R01666, EC 2.7.1.74). Catalysed by deoxyadenosine/deoxycytidine kinase: QGN23_01680.
- dCMP <=> dCDP. ATP + dCMP <=> ADP + dCDP (R01665, EC 2.7.4.25). Catalysed by CMP/dCMP kinase: cmk.
- Deoxycytidine => Deoxyuridine. Deoxycytidine + H2O <=> Deoxyuridine + Ammonia (R02485, EC 3.5.4.5). Catalysed by cytidine deaminase: cdd.
- dTMP => Thymidine. dTMP + H2O <=> Thymidine + Orthophosphate (R01569, EC 3.1.3.5). Catalysed by 5'-nucleotidase: QGN23_06515; 5'/3'-nucleotidase: surE.
- Thymidine => dTMP. ATP + Thymidine <=> ADP + dTMP (R01567, EC 2.7.1.21). Catalysed by thymidine kinase: QGN23_10030.
- dTTP => dTMP. dTTP + H2O <=> dTMP + Diphosphate (R11323, EC 3.6.1.-). Catalysed by nucleoside triphosphate pyrophosphatase: QGN23_10105.
- Adenosine <=> Adenine. Adenosine + Orthophosphate <=> Adenine + alpha-D-Ribose 1-phosphate (R01561, EC 2.4.2.1). Catalysed by purine-nucleoside phosphorylase: QGN23_12235; purine-nucleoside phosphorylase: deoD.
- Xanthine => Xanthosine 5'-phosphate. Xanthosine 5'-phosphate + Diphosphate <=> Xanthine + 5-Phospho-alpha-D-ribose 1-diphosphate (R02142, EC 2.4.2.8). Catalysed by hypoxanthine phosphoribosyltransferase: hpt.
- Xanthosine 5'-phosphate => Xanthosine. Xanthosine 5'-phosphate + H2O <=> Xanthosine + Orthophosphate (R02719, EC 3.1.3.5). Catalysed by 5'-nucleotidase: QGN23_06515; 5'/3'-nucleotidase: surE.
- Xanthosine <=> Xanthine. Xanthosine + Orthophosphate <=> Xanthine + alpha-D-Ribose 1-phosphate (R02297, EC 2.4.2.1). Catalysed by purine-nucleoside phosphorylase: QGN23_12235; purine-nucleoside phosphorylase: deoD.
- UTP => UMP. UTP + H2O <=> UMP + Diphosphate (R00662, EC 3.6.1.-). Catalysed by nucleoside triphosphate pyrophosphatase: QGN23_10105.
- CTP => CMP. CTP + H2O <=> CMP + Diphosphate (R00515, EC 3.6.1.-). Catalysed by nucleoside triphosphate pyrophosphatase: QGN23_10105.
- XTP => Xanthosine 5'-phosphate. XTP + H2O <=> Xanthosine 5'-phosphate + Diphosphate (R02720, EC 3.6.1.66). Catalysed by XTP/dITP diphosphohydrolase: rdgB (QGN23_03205).
- dIDP <=> dITP. ATP + dIDP <=> ADP + dITP (R03530, EC 2.7.4.6). Catalysed by nucleoside-diphosphate kinase: QGN23_02375.
- dITP => 2'-Deoxyinosine 5'-phosphate. dITP + H2O <=> 2'-Deoxyinosine 5'-phosphate + Diphosphate (R03531, EC 3.6.1.66). Catalysed by XTP/dITP diphosphohydrolase: rdgB.
- 2'-Deoxyinosine 5'-phosphate => Deoxyinosine. 2'-Deoxyinosine 5'-phosphate + H2O <=> Deoxyinosine + Orthophosphate (R12958, EC 3.1.3.5). Catalysed by 5'-nucleotidase: QGN23_06515; 5'/3'-nucleotidase: surE.
- Deoxyinosine <=> Hypoxanthine. Deoxyinosine + Orthophosphate <=> Hypoxanthine + 2-Deoxy-D-ribose 1-phosphate (R02748, EC 2.4.2.1). Catalysed by purine-nucleoside phosphorylase: QGN23_12235; purine-nucleoside phosphorylase: deoD.
- IDP <=> ITP. ATP + IDP <=> ADP + ITP (R00722, EC 2.7.4.6). Catalysed by nucleoside-diphosphate kinase: QGN23_02375.
- dAMP <=> dADP. ATP + dAMP <=> ADP + dADP (R01547, EC 2.7.4.3). Catalysed by adenylate kinase: QGN23_05225.
- dAMP => Deoxyadenosine. dAMP + H2O <=> Deoxyadenosine + Orthophosphate (R02088, EC 3.1.3.5). Catalysed by 5'-nucleotidase: QGN23_06515; 5'/3'-nucleotidase: surE.
- Deoxyadenosine => dAMP. ATP + Deoxyadenosine <=> ADP + dAMP (R02089, EC 2.7.1.76). Catalysed by deoxyadenosine/deoxycytidine kinase: QGN23_01680.
- Deoxyadenosine <=> Adenine. Deoxyadenosine + Orthophosphate <=> Adenine + 2-Deoxy-D-ribose 1-phosphate (R02557, EC 2.4.2.1). Catalysed by purine-nucleoside phosphorylase: QGN23_12235; purine-nucleoside phosphorylase: deoD.

[Modules complete in this genome]
- Adenine ribonucleotide biosynthesis, IMP => ADP,ATP (M00049)
- Guanine ribonucleotide biosynthesis, IMP => GDP,GTP (M00050)
- Pyrimidine ribonucleotide biosynthesis, UMP => UDP/UTP,CDP/CTP (M00052)
- Deoxyribonucleotide biosynthesis, ADP/GDP/CDP/UDP => dATP/dGTP/dCTP/dUTP (M00053)
